Reactions with no subsystem in Erysipelotrichaceae bacterium NK3D112 (part 1 of 2)
Subsystem of 877415.0 (lanl/friendlyNets), a genome-scale metabolic model of Erysipelotrichaceae bacterium NK3D112. It holds 204 reactions and 151 genes.

- fa6 + ATP + CoA → AMP + fa6coa + PPi in the cytosol. FACOAL160(ISO) (EC 6.2.1.3), encoded by MCR4633712.1.
- → DNA replication in the cytosol. DNA replication, encoded by (MCR4634143.1 and (MCR4632515.1 or MCR4633088.1) and MCR4634536.1 and MCR4632851.1 and MCR4633601.1 and MCR4632511.1 and MCR4633404.1 and MCR4634014.1 and MCR4632510.1 and MCR4633600.1 and MCR4632514.1 and MCR4634063.1 and MCR4632505.1) or MCR4633381.1 or MCR4634447.1 or MCR4633726.1.
- 0.00719528 Siroheme + 0.00719528 Mn2+ + 0.0544956 L-Tryptophan + 0.0251172 Phosphatidylglycerol dioctadecanoyl + 0.00309563 Stearoyllipoteichoic acid (n=24), linked, unsubstituted + 0.00719528 Sulfate + 0.00309563 Stearoyllipoteichoic acid (n=24), linked, glucose substituted + 0.00719528 Heme + 0.0251172 Stearoylcardiolipin (B. subtilis) + 0.00309563 Stearoyllipoteichoic acid (n=24), linked, N-acetyl-D-glucosamine + 0.00719528 TPP + 0.00309563 tcam + 0.00719528 Ca2+ + 0.00719528 Menaquinone 8 + 0.00309563 Stearoyllipoteichoic acid (n=24), linked, D-alanine substituted + 0.00719528 Cl- + 0.00719528 5-Methyltetrahydrofolate + 0.323695 L-Lysine + 0.00719528 2-Demethylmenaquinone 8 + 0.0116907 dGTP + 0.00719528 S-Adenosyl-L-methionine + 0.409331 Glycine + 0.176189 L-Phenylalanine + RNA transcription + Protein biosynthesis + 0.161028 L-Proline + 0.00719528 Calomide + 0.00719528 Tetrahydrofolate + 0.00719528 FAD + 0.0151845 TTP + 0.0424026 GTP + 0.00309563 glycerol teichoic acid (n=45), linked, unsubstituted + 0.11104 L-Tyrosine + 0.186842 L-Threonine + 0.267561 L-Alanine + 0.0261242 CTP + 0.261005 L-Glutamine + 0.0251172 phosphatidylethanolamine dioctadecanoyl + 41.2914 ATP + 0.00719528 NADP + 0.056954 L-Cysteine + 0.00719528 Fe2+ + 0.00719528 BIOT + 0.193398 L-Arginine + 0.00719528 Putrescine + 0.34746 L-Leucine + 0.00719528 UDP-N-acetylglucosamine + 0.00719528 CoA + 0.00719528 ACP + 0.00719528 Spermidine + 0.148326 L-Aspartate + 0.00309563 glycerol teichoic acid (n=45), linked, D-ala substituted + 0.00719528 Mg + 0.00309563 Bactoprenyl diphosphate + 0.00719528 NAD + DNA replication + 0.261005 L-Glutamate + 0.00309563 Peptidoglycan polymer (n subunits) + 0.0151845 dATP + 0.00719528 FMN + 0.00719528 K+ + 0.216753 L-Serine + 0.00719528 GSH + 0.00719528 Zn2+ + 0.307716 L-Valine + 0.148326 L-Asparagine + 41.257 H+ + 0.0819482 L-Histidine + 0.113498 L-Methionine + 0.0116907 dCTP + 0.00719528 Riboflavin + 0.270429 L-Isoleucine + 0.0282247 UTP + 0.00719528 fe3 + 0.00719528 10-Formyltetrahydrofolate + 0.00309563 glycerol teichoic acid (n=45), linked, glucose substituted + 0.00719528 Ubiquinone-8 + 0.00719528 Co2+ + 0.00719528 Cu2+ + 0.00719528 Pyridoxal phosphate → 0.00719528 Cobinamide + 0.00719528 Dimethylbenzimidazole + Biomass + 41.2498 Phosphate + 0.00719528 apo-ACP + 41.257 ADP + 0.0123825 Peptidoglycan polymer (n-1 subunits) + 45.354 H2O + 0.184897 PPi in the cytosol. biomass, no gene assigned.
- Prenol-45n teichoic acid-glucose substituted + Peptidoglycan polymer (n-1 subunits) ⇌ glycerol teichoic acid (n=45), linked, glucose substituted + H+ + Undecaprenylphosphate in the cytosol. Teichoic acid (glucose substituted) export (EC 3.6.3.40), encoded by MCR4633423.1.
- Prenol-45n teichoic acid + Peptidoglycan polymer (n-1 subunits) ⇌ glycerol teichoic acid (n=45), linked, unsubstituted + H+ + Undecaprenylphosphate in the cytosol. Teichoic acid (unsubstituted) export (EC 3.6.3.40), encoded by MCR4633423.1.
- Prenol-45n teichoic acid-alanine substituted + Peptidoglycan polymer (n-1 subunits) ⇌ glycerol teichoic acid (n=45), linked, D-ala substituted + H+ + Undecaprenylphosphate in the cytosol. Teichoic acid (D-alanine substituted) export (EC 3.6.3.40), encoded by MCR4633423.1.
- Undecaprenyl-diphospho-N-acetylmuramoyl--N-acetylglucosamine-L-ala-D-glu-meso-2-6-diaminopimeloyl-D-ala-D-ala + Peptidoglycan polymer (n-1 subunits) ⇌ Bactoprenyl diphosphate + Peptidoglycan polymer (n subunits) in the cytosol. Peptidoglycan subunit synthesis, encoded by MCR4633200.1 or MCR4632951.1 or MCR4633999.1.
- gly-asp-L + H2O ⇌ Glycine + L-Aspartate in the cytosol. aminopeptidase (EC 3.4.13.18), encoded by MCR4633251.1 or MCR4634264.1.
- Gly-Phe + H2O ⇌ L-Phenylalanine + Glycine in the cytosol. Gly-Phe aminopeptidase (EC 3.4.11.2), encoded by MCR4633251.1 or MCR4634264.1.
- H2O + L-alanylglycine ⇌ L-Alanine + Glycine in the cytosol. aminopeptidase (EC 3.4.13.18), encoded by MCR4633251.1 or MCR4634264.1.
- Gly-Tyr + H2O ⇌ L-Tyrosine + Glycine in the cytosol. Gly-Try aminopeptidase (EC 3.4.11.2), encoded by MCR4633251.1 or MCR4634264.1.
- Gly-Gln + H2O ⇌ Glycine + L-Glutamine in the cytosol. aminopeptidase (EC 3.4.13.18), encoded by MCR4633251.1 or MCR4634264.1.
- Gly-Cys + H2O ⇌ Glycine + L-Cysteine in the cytosol. Gly-Cys aminopeptidase (EC 3.4.11.2), encoded by MCR4633251.1 or MCR4634264.1.
- gly-glu-L + H2O ⇌ L-Glutamate + Glycine in the cytosol. methionyl aminopeptidase, encoded by MCR4633251.1 or MCR4634264.1.
- L-Glutamate + 10-Formyltetrahydrofolate + ATP → 10-Formyl-THF-L-glutamate + ADP + Phosphate + H+ in the cytosol. 10-Formyltetrahydrofolate:L-glutamate ligase (ADP-forming) (EC 6.3.2.12, 6.3.2.17), encoded by MCR4634564.1 and MCR4634564.1.
- H2O + ala-L-glu-L ⇌ L-Glutamate + L-Alanine in the cytosol. methionyl aminopeptidase, encoded by MCR4633251.1 or MCR4634264.1.
- L-Glutamate + H+ + L-3-Cyanoalanine → gamma-Glutamyl-3-aminopropiononitrile + H2O + CO2 in the cytosol. gamma-glutamyltranspeptidase family protein (EC 2.3.2.2), encoded by MCR4633029.1 or MCR4633667.1.
- H2O + ala-L-Thr-L ⇌ L-Threonine + L-Alanine in the cytosol. methionyl aminopeptidase, encoded by MCR4633251.1 or MCR4634264.1.
- Ala-Gln + H2O ⇌ L-Alanine + L-Glutamine in the cytosol. aminopeptidase (EC 3.4.13.18), encoded by MCR4633251.1 or MCR4634264.1.
- H2O + ala-L-asp-L ⇌ L-Alanine + L-Aspartate in the cytosol. aminopeptidase (EC 3.4.13.18), encoded by MCR4633251.1 or MCR4634264.1.
- Ala-His + H2O ⇌ L-Alanine + L-Histidine in the cytosol. aminopeptidase (EC 3.4.13.18), encoded by MCR4633251.1 or MCR4634264.1.
- met-L-ala-L + H2O + H+ ⇌ L-Alanine + L-Methionine in the cytosol. methionyl aminopeptidase, encoded by MCR4633251.1 or MCR4634264.1.
- H2O + L-Methionine + trdox ⇌ L-Methionine (R)-S-oxide + trdrd in the cytosol. L-methionine:thioredoxin-disulfide S-oxidoreductase [L-methionine (R)-S-oxide-forming] (EC 1.8.4.14), encoded by MCR4633539.1.
- H2S2O3 + O-Acetyl-L-serine + trdrd → Acetate + Sulfite + L-Cysteine + H+ + trdox in the cytosol. O3-acetyl-L-serine:thiosulfate 2-amino-2-carboxyethyltransferase (reducing, L-cysteine-forming) (EC 2.5.1.47, 2.5.1.49), encoded by MCR4632750.1 or MCR4632743.1.
- Peptide-L-methionine + H2O + trdox ⇌ Peptide-L-methionine (R)-S-oxide + trdrd in the cytosol. peptide-methionine:thioredoxin-disulfide S-oxidoreductase (EC 1.8.4.12), encoded by MCR4633536.1.
- H2O2 + trdrd → 2 H2O + trdox in the cytosol. hydrogen peroxide reductase (thioredoxin) (EC 1.11.1.-), encoded by MCR4633701.1.
- H2O + Gly-Met ⇌ Glycine + L-Methionine in the cytosol. aminopeptidase (EC 3.4.13.18), encoded by MCR4633251.1 or MCR4634264.1.
- Gly-Leu + H2O ⇌ Glycine + L-Leucine in the cytosol. Gly-Leu aminopeptidase (EC 3.4.11.2), encoded by MCR4633251.1 or MCR4634264.1.
- H2O + gly-asn-L ⇌ Glycine + L-Asparagine in the cytosol. methionyl aminopeptidase, encoded by MCR4633251.1 or MCR4634264.1.
- 1-Acyl-sn-glycero-3-phosphoethanolamine hexadec-9-enoyl + H2O ⇌ Glycerophosphoethanolamine + hexadecenoate + H+ in the cytosol. Lysophospholipase L1 (2-acylglycerophosphoethanolamine, n-C16:1) (periplasm) (EC 3.1.1.5), encoded by MCR4633288.1 or MCR4633581.1.
- 2-Acyl-sn-glycero-3-phosphoethanolamine dodecanoyl + H2O ⇌ H+ + Glycerophosphoethanolamine + ddca in the cytosol. Lysophospholipase L2 (2-acylglycerophosphoethanolamine, n-C12:0) (EC 3.1.1.5), encoded by MCR4633288.1 or MCR4633581.1.
- L-2-Lysophosphatidylethanolamine + H2O ⇌ H+ + Glycerophosphoethanolamine + octadecenoate in the cytosol. Lysophospholipase L1 (2-acylglycerophosphoethanolamine, n-C18:1) (periplasm) (EC 3.1.1.5), encoded by MCR4633288.1 or MCR4633581.1.
- 2-Acyl-sn-glycero-3-phosphoethanolamine (n-C16:0) + H2O ⇌ Palmitate + H+ + Glycerophosphoethanolamine in the cytosol. Lysophospholipase L2 (2-acylglycerophosphoethanolamine, n-C16:0) (EC 3.1.1.5), encoded by MCR4633288.1 or MCR4633581.1.
- 1-hexadecanoyl-sn-glycerol 3-phosphate + H2O ⇌ 2 H+ + Glycerol-3-phosphate + Palmitate in the cytosol. Lysophospholipase L1 (2-acylglycerophosphotidate, n-C16:0) (periplasm) (EC 3.1.1.5), encoded by MCR4633288.1 or MCR4633581.1.
- Glycerol-3-phosphate + CDP-1,2-diisopentadecanoylglycerol ⇌ Diisopentadecanoylphosphatidylglycerophosphate + CMP in the cytosol. isopentadecanoyl-CDPdiacylglycerol:sn-glycerol-3-phosphate 3-phosphatidyltransferase (EC 2.7.8.5), encoded by MCR4634002.1.
- 2-dodecanoyl-sn-glycerol 3-phosphate + H2O ⇌ ddca + 2 H+ + Glycerol-3-phosphate in the cytosol. Lysophospholipase L2 (2-acylglycerophosphotidate, n-C12:0) (EC 3.1.1.5), encoded by MCR4633288.1 or MCR4633581.1.
- 1-dodecanoyl-sn-glycerol 3-phosphate + H2O ⇌ H+ + Glycerol-3-phosphate + ddca in the cytosol. Lysophospholipase L1 (2-acylglycerophosphotidate, n-C12:0) (periplasm) (EC 3.1.1.5), encoded by MCR4633288.1 or MCR4633581.1.
- 2-octadec-11-enoyl-sn-glycerol 3-phosphate + H2O ⇌ octadecenoate + 2 H+ + Glycerol-3-phosphate in the cytosol. Lysophospholipase L2 (2-acylglycerophosphotidate, n-C18:1) (EC 3.1.1.5), encoded by MCR4633288.1 or MCR4633581.1.
- 1-octadec-11-enoyl-sn-glycerol 3-phosphate + H2O ⇌ 2 H+ + Glycerol-3-phosphate + octadecenoate in the cytosol. Lysophospholipase L1 (2-acylglycerophosphotidate, n-C18:1) (periplasm) (EC 3.1.1.5), encoded by MCR4633288.1 or MCR4633581.1.
- CDP-1,2-dianteisopentadecanoylglycerol + Glycerol-3-phosphate ⇌ Dianteisopentadecanoylphosphatidylglycerophosphate + CMP in the cytosol. anteisopentadecanoyl-CDPdiacylglycerol:sn-glycerol-3-phosphate 3-phosphatidyltransferase (EC 2.7.8.5), encoded by MCR4634002.1.
- CDP-1,2-dihexadecanoylglycerol + Glycerol-3-phosphate ⇌ Phosphatidylglycerophosphate dihexadecanoyl + CMP in the cytosol. Phosphatidylglycerol synthase (n-C16:0) (EC 2.7.8.5), encoded by MCR4634002.1.
- CDP-1,2-dioctadec-11-enoylglycerol + Glycerol-3-phosphate ⇌ Phosphatidylglycerophosphate dioctadec-11-enoyl + CMP in the cytosol. Phosphatidylglycerol synthase (n-C18:1) (EC 2.7.8.5), encoded by MCR4634002.1.
- 2-octadecanoyl-sn-glycerol 3-phosphate + H2O ⇌ ocdca + 2 H+ + Glycerol-3-phosphate in the cytosol. Lysophospholipase L2 (2-acylglycerophosphotidate, n-C18:0) (EC 3.1.1.5), encoded by MCR4633288.1 or MCR4633581.1.
- 1-octadecanoyl-sn-glycerol 3-phosphate + H2O ⇌ H+ + Glycerol-3-phosphate + ocdca in the cytosol. Lysophospholipase L1 (2-acylglycerophosphotidate, n-C18:0) (periplasm) (EC 3.1.1.5), encoded by MCR4633288.1 or MCR4633581.1.
- Glycerol-3-phosphate + CDP-1,2-diisohexadecanoylglycerol ⇌ Diisohexadecanoylphosphatidylglycerophosphate + CMP in the cytosol. isohexadecanoyl-CDPdiacylglycerol:sn-glycerol-3-phosphate 3-phosphatidyltransferase (EC 2.7.8.5), encoded by MCR4634002.1.
- 2-hexadec-9-enoyl-sn-glycerol 3-phosphate + H2O ⇌ 2 H+ + Glycerol-3-phosphate + hexadecenoate in the cytosol. Lysophospholipase L2 (2-acylglycerophosphotidate, n-C16:1) (EC 3.1.1.5), encoded by MCR4633288.1 or MCR4633581.1.
- Glycerol-3-phosphate + CDP-1,2-dioctadecanoylglycerol ⇌ Phosphatidylglycerophosphate dioctadecanoyl + CMP in the cytosol. Phosphatidylglycerol synthase (n-C18:0) (EC 2.7.8.5), encoded by MCR4634002.1.
- H2O + Phosphatidylglycerophosphate dioctadecanoyl → Phosphate + H+ + Phosphatidylglycerol dioctadecanoyl in the cytosol. phosphatidylglycerol phosphate phosphatase (n-C18:0) (EC 3.1.3.27), no gene assigned.
- 2 Phosphatidylglycerol dioctadecanoyl → Glycerol + Stearoylcardiolipin (B. subtilis) in the cytosol. stearoyl-cardiolipin synthase, no gene assigned.
- 2-hexadecanoyl-sn-glycerol 3-phosphate + H2O ⇌ 2 H+ + Glycerol-3-phosphate + Palmitate in the cytosol. Lysophospholipase L2 (2-acylglycerophosphotidate, n-C16:0) (EC 3.1.1.5), encoded by MCR4633288.1 or MCR4633581.1.
- Glycerol-3-phosphate + CDP-1,2-ditetradec-7-enoylglycerol ⇌ Phosphatidylglycerophosphate ditetradec-7-enoyl + CMP in the cytosol. Phosphatidylglycerol synthase (n-C14:1) (EC 2.7.8.5), encoded by MCR4634002.1.
- 2-tetradecanoyl-sn-glycerol 3-phosphate + H2O ⇌ 2 H+ + Glycerol-3-phosphate + Myristic acid in the cytosol. Lysophospholipase L2 (2-acylglycerophosphotidate, n-C14:0) (EC 3.1.1.5), encoded by MCR4633288.1 or MCR4633581.1.
- Glycerophosphoserine + H2O ⇌ L-Serine + H+ + Glycerol-3-phosphate in the cytosol. Glycerophosphodiester phosphodiesterase (Glycerophosphoserine) (EC 3.1.4.46), encoded by MCR4633570.1 or MCR4633184.1.
- L-Serine + CDP-1,2-dioctadecanoylglycerol → CMP + 2 H+ + phosphatidylserine dioctadecanoyl in the cytosol. Phosphatidylserine syntase (n-C18:0) (EC 2.7.8.8), no gene assigned.
- phosphatidylserine dioctadecanoyl + 2 H+ → phosphatidylethanolamine dioctadecanoyl + CO2 in the cytosol. Phosphatidylserine decarboxylase (n-C18:0) (EC 4.1.1.65), encoded by MCR4633819.1.
- Glycerol-3-phosphate + CDP-1,2-dianteisoheptadecanoylglycerol ⇌ Dianteisoheptadecanoylphosphatidylglycerophosphate + CMP in the cytosol. anteisoheptadecanoyl-CDPdiacylglycerol:sn-glycerol-3-phosphate 3-phosphatidyltransferase (EC 2.7.8.5), encoded by MCR4634002.1.
- CDP-1,2-ditetradecanoylglycerol + Glycerol-3-phosphate ⇌ Phosphatidylglycerophosphate ditetradecanoyl + CMP in the cytosol. Phosphatidylglycerol synthase (n-C14:0) (EC 2.7.8.5), encoded by MCR4634002.1.
- CDP-1,2-diisoheptadecanoylglycerol + Glycerol-3-phosphate ⇌ Diisoheptadecanoylphosphatidylglycerophosphate + CMP in the cytosol. isoheptadecanoyl-CDPdiacylglycerol:sn-glycerol-3-phosphate 3-phosphatidyltransferase (EC 2.7.8.5), encoded by MCR4634002.1.
- 1-hexadec-9-enoyl-sn-glycerol 3-phosphate + H2O ⇌ 2 H+ + Glycerol-3-phosphate + hexadecenoate in the cytosol. Lysophospholipase L1 (2-acylglycerophosphotidate, n-C16:1) (periplasm) (EC 3.1.1.5), encoded by MCR4633288.1 or MCR4633581.1.
- Glycerol-3-phosphate + CDP-1,2-diisotetradecanoylglycerol ⇌ Diisotetradecanoylphosphatidylglycerophosphate + CMP in the cytosol. isotetradecanoyl-CDPdiacylglycerol:sn-glycerol-3-phosphate 3-phosphatidyltransferase (EC 2.7.8.5), encoded by MCR4634002.1.
- H2O + 1-tetradecanoyl-sn-glycerol 3-phosphate ⇌ H+ + Glycerol-3-phosphate + Myristic acid in the cytosol. Lysophospholipase L1 (2-acylglycerophosphotidate, n-C14:0) (periplasm) (EC 3.1.1.5), encoded by MCR4633288.1 or MCR4633581.1.
- Glycerol-3-phosphate + CDP-1,2-didodecanoylglycerol ⇌ Phosphatidylglycerophosphate didodecanoyl + CMP in the cytosol. Phosphatidylglycerol synthase (n-C12:0) (EC 2.7.8.5), encoded by MCR4634002.1.
- Glycerol-3-phosphate + CDP-1,2-dihexadec-9-enoylglycerol ⇌ Phosphatidylglycerophosphate dihexadec-9-enoyl + CMP in the cytosol. Phosphatidylglycerol synthase (n-C16:1) (EC 2.7.8.5), encoded by MCR4634002.1.
- 2-Acyl-sn-glycero-3-phosphoethanolamine tetradecanoyl + H2O ⇌ Myristic acid + H+ + Glycerophosphoethanolamine in the cytosol. Lysophospholipase L2 (2-acylglycerophosphoethanolamine, n-C14:0) (EC 3.1.1.5), encoded by MCR4633288.1 or MCR4633581.1.
- 2-Acyl-sn-glycero-3-phosphoethanolamine octadec-11-enoyl + H2O ⇌ H+ + Glycerophosphoethanolamine + octadecenoate in the cytosol. Lysophospholipase L2 (2-acylglycerophosphoethanolamine, n-C18:1) (EC 3.1.1.5), encoded by MCR4633288.1 or MCR4633581.1.
- 2-Acyl-sn-glycero-3-phosphoethanolamine (n-C18:0) + H2O ⇌ H+ + Glycerophosphoethanolamine + ocdca in the cytosol. Lysophospholipase L2 (2-acylglycerophosphoethanolamine, n-C18:0) (EC 3.1.1.5), encoded by MCR4633288.1 or MCR4633581.1.
- 1-Acyl-sn-glycero-3-phosphoethanolamine tetradecanoyl + H2O ⇌ H+ + Glycerophosphoethanolamine + Myristic acid in the cytosol. Lysophospholipase L1 (2-acylglycerophosphoethanolamine, n-C14:0) (periplasm) (EC 3.1.1.5), encoded by MCR4633288.1 or MCR4633581.1.
- 1-Acyl-sn-glycero-3-phosphoethanolamine dodecanoyl + H2O ⇌ H+ + Glycerophosphoethanolamine + ddca in the cytosol. Lysophospholipase L1 (2-acylglycerophosphoethanolamine, n-C12:0) (periplasm) (EC 3.1.1.5), encoded by MCR4633288.1 or MCR4633581.1.
- 1-Acyl-sn-glycero-3-phosphoethanolamine hexadecanoyl + H2O ⇌ H+ + Palmitate + Glycerophosphoethanolamine in the cytosol. Lysophospholipase L1 (2-acylglycerophosphoethanolamine, n-C16:0) (periplasm) (EC 3.1.1.5), encoded by MCR4633288.1 or MCR4633581.1.
- 1-Acyl-sn-glycero-3-phosphoglycerol hexadecanoyl + H2O ⇌ H+ + Palmitate + Glycerophosphoglycerol in the cytosol. Lysophospholipase L1 (2-acylglycerophosphoglycerol, n-C16:0) (periplasm) (EC 3.1.1.5), encoded by MCR4633288.1 or MCR4633581.1.
- 2-Acyl-sn-glycero-3-phosphoglycerol hexadecanoyl + H2O ⇌ H+ + Palmitate + Glycerophosphoglycerol in the cytosol. Lysophospholipase L2 (2-acylglycerophosphoglycerol, n-C16:0) (EC 3.1.1.5), encoded by MCR4633288.1 or MCR4633581.1.
- Glycerophosphoglycerol + H2O → Glycerol + H+ + Glycerol-3-phosphate in the cytosol. Glycerophosphodiester phosphodiesterase (Glycerophosphoglycerol) (EC 3.1.4.46), encoded by MCR4633570.1 or MCR4633184.1.
- 1-Acyl-sn-glycero-3-phosphoglycerol hexadec-9-enoyl + H2O ⇌ H+ + Glycerophosphoglycerol + hexadecenoate in the cytosol. Lysophospholipase L1 (2-acylglycerophosphoglycerol, n-C16:1) (periplasm) (EC 3.1.1.5), encoded by MCR4633288.1 or MCR4633581.1.
- 2-Acyl-sn-glycero-3-phosphoglycerol dodecanoyl + H2O ⇌ H+ + ddca + Glycerophosphoglycerol in the cytosol. Lysophospholipase L2 (2-acylglycerophosphoglycerol, n-C12:0) (EC 3.1.1.5), encoded by MCR4633288.1 or MCR4633581.1.
- 1-Acyl-sn-glycero-3-phosphoglycerol dodecanoyl + H2O ⇌ H+ + ddca + Glycerophosphoglycerol in the cytosol. Lysophospholipase L1 (2-acylglycerophosphoglycerol, n-C12:0) (periplasm) (EC 3.1.1.5), encoded by MCR4633288.1 or MCR4633581.1.
- 1-Acyl-sn-glycero-3-phosphoglycerol octadecanoyl + H2O ⇌ H+ + ocdca + Glycerophosphoglycerol in the cytosol. Lysophospholipase L1 (2-acylglycerophosphoglycerol, n-C18:0) (periplasm) (EC 3.1.1.5), encoded by MCR4633288.1 or MCR4633581.1.
- 2-Acyl-sn-glycero-3-phosphoglycerol octadecanoyl + H2O ⇌ H+ + ocdca + Glycerophosphoglycerol in the cytosol. Lysophospholipase L2 (2-acylglycerophosphoglycerol, n-C18:0) (EC 3.1.1.5), encoded by MCR4633288.1 or MCR4633581.1.
- 1-Acyl-sn-glycero-3-phosphoglycerol tetradec-7-enoyl + H2O ⇌ H+ + Glycerophosphoglycerol + tetradecenoate in the cytosol. Lysophospholipase L1 (2-acylglycerophosphoglycerol, n-C14:1) (periplasm) (EC 3.1.1.5), encoded by MCR4633288.1 or MCR4633581.1.
- 2-Acyl-sn-glycero-3-phosphoglycerol tetradecanoyl + H2O ⇌ H+ + Glycerophosphoglycerol + Myristic acid in the cytosol. Lysophospholipase L2 (2-acylglycerophosphoglycerol, n-C14:0) (EC 3.1.1.5), encoded by MCR4633288.1 or MCR4633581.1.
- 2-Acyl-sn-glycero-3-phosphoglycerol octadec-11-enoyl + H2O ⇌ H+ + Glycerophosphoglycerol + octadecenoate in the cytosol. Lysophospholipase L2 (2-acylglycerophosphoglycerol, n-C18:1) (EC 3.1.1.5), encoded by MCR4633288.1 or MCR4633581.1.
- 1-Acyl-sn-glycero-3-phosphoglycerol tetradecanoyl + H2O ⇌ H+ + Glycerophosphoglycerol + Myristic acid in the cytosol. Lysophospholipase L1 (2-acylglycerophosphoglycerol, n-C14:0) (periplasm) (EC 3.1.1.5), encoded by MCR4633288.1 or MCR4633581.1.
- 1-Acyl-sn-glycero-3-phosphoglycerol octadec-11-enoyl + H2O ⇌ H+ + Glycerophosphoglycerol + octadecenoate in the cytosol. Lysophospholipase L1 (2-acylglycerophosphoglycerol, n-C18:1) (periplasm) (EC 3.1.1.5), encoded by MCR4633288.1 or MCR4633581.1.
- 2-Acyl-sn-glycero-3-phosphoglycerol hexadec-9-enoyl + H2O ⇌ H+ + Glycerophosphoglycerol + hexadecenoate in the cytosol. Lysophospholipase L2 (2-acylglycerophosphoglycerol, n-C16:1) (EC 3.1.1.5), encoded by MCR4633288.1 or MCR4633581.1.
- ATP + CoA + hexadecenoate → Hexadecenoyl-CoA + PPi + AMP in the cytosol. fatty-acid--CoA ligase (hexadecenoate), peroxisomal, encoded by MCR4633712.1.
- 2-Acyl-sn-glycero-3-phosphoethanolamine hexadec-9-enoyl + H2O ⇌ H+ + Glycerophosphoethanolamine + hexadecenoate in the cytosol. Lysophospholipase L2 (2-acylglycerophosphoethanolamine, n-C16:1) (EC 3.1.1.5), encoded by MCR4633288.1 or MCR4633581.1.
- 1-Acyl-sn-glycero-3-phosphoethanolamine tetradec-7-enoyl + H2O ⇌ H+ + Glycerophosphoethanolamine + tetradecenoate in the cytosol. Lysophospholipase L1 (2-acylglycerophosphoethanolamine, n-C14:1) (periplasm) (EC 3.1.1.5), encoded by MCR4633288.1 or MCR4633581.1.
- ATP + CoA + octadecenoate → Octadecenoyl-CoA + PPi + AMP in the cytosol. fatty-acid--CoA ligase (octadecenoate), encoded by MCR4633712.1.
- Myristoyl-ACP + 1-tetradecanoyl-sn-glycerol 3-phosphate + H+ → ACP + 1,2-ditetradecanoyl-sn-glycerol 3-phosphate in the cytosol. 1-tetradecanoyl-sn-glycerol 3-phosphate O-acyltransferase (n-C14:0) (EC 2.3.1.51), encoded by MCR4632630.1.
- CTP + 1,2-ditetradecanoyl-sn-glycerol 3-phosphate → PPi + H+ + CDP-1,2-ditetradecanoylglycerol in the cytosol. CDP-diacylglycerol synthetase (n-C14:0) (EC 2.7.7.41), encoded by MCR4634133.1.
- CTP + 1,2-diisohexadecanoyl-sn-glycerol 3-phosphate → CDP-1,2-diisohexadecanoylglycerol + PPi + H+ in the cytosol. isohexadecanoyl-phosphatidate cytidylyltransferase (EC 2.7.7.41), encoded by MCR4634133.1.
- LACT + H2O ⇌ D-Glucose + Galactose in the cytosol. Lactose galactohydrolase (EC 3.2.1.108, 3.2.1.23), encoded by MCR4633749.1 or MCR4634126.1 or MCR4632920.1 or MCR4633305.1.
- Maltose + Maltohexaose ⇌ Maltoheptaose + D-Glucose in the cytosol. Amylomaltase (maltohexaose) (EC 2.4.1.25), encoded by MCR4632895.1 or MCR4634449.1.
- 1,2-ditetradec-7-enoyl-sn-glycerol 3-phosphate + CTP → CDP-1,2-ditetradec-7-enoylglycerol + PPi + H+ in the cytosol. CDP-diacylglycerol synthetase (n-C14:1) (EC 2.7.7.41), encoded by MCR4634133.1.
- H2CO3 + Holo-[carboxylase] + ATP → Carboxybiotin-carboxyl-carrier protein + ADP + Phosphate + H+ in the cytosol. biotin-carboxyl-carrier-protein:carbon-dioxide ligase (ADP-forming) (EC 6.3.4.14), encoded by MCR4634509.1.
- phosphatidylserine ditetradecanoyl + 2 H+ → phosphatidylethanolamine ditetradecanoyl + CO2 in the cytosol. Phosphatidylserine decarboxylase (n-C14:0) (EC 4.1.1.65), encoded by MCR4633819.1.
- 13-methyl-3-oxo-tetra-decanoyl-ACP + NADPH + H+ ⇌ 13-methyl-3-hydroxy-tetra-decanoyl-ACP + NADP in the cytosol. 13-methyl-3-oxo-tetra-decanoyl-ACP:NADP+ oxidoreductase (EC 1.1.1.0), encoded by MCR4633167.1.